Porphyrin metabolism in Homo sapiens
Subsystem of blankName (saracardoso/Metabolic_Models), a genome-scale metabolic model of Homo sapiens. It holds 18 reactions and 18 genes.

reaction | equation | compartment | EC | gene rule | PMID
MAR04657 | 2-amino-3-oxoadipate + H+ -> 5-aminolevulinate + CO2 | mitochondria | 2.3.1.37 | ALAS1 or ALAS2 or CPNE7 | 7592562 Closed in the default model.
MAR04744 | 2 5-aminolevulinate -> H+ + 2 H2O + porphobilinogen | cytosol | 4.2.1.24 | ALAD | 15144063, 2394940 Closed in the default model.
MAR04746 | H2O + 4 porphobilinogen -> 4 H+ + hydroxymethylbilane + 4 NH3 | cytosol | 2.5.1.61 | HMBS | 1418238
MAR04748 | hydroxymethylbilane -> H2O + uroporphyrinogen III | cytosol | 4.2.1.75 | UROS | 3138984, 6466301, 7092213
MAR04750 | 4 H+ + uroporphyrinogen III -> 4 CO2 + coproporphyrinogen III | cytosol | 4.1.1.37 | UROD | -
MAR04752 | coproporphyrinogen III + 2 H+ + O2 -> 2 CO2 + 2 H2O + protoporphyrinogen IX | cytosol | 1.3.3.3 | CPOX | 11248690, 16176984, 16239244
MAR04757 | 3 O2 + protoporphyrinogen IX -> 3 H2O2 + protoporphyrin | cytosol | 1.3.3.4 | PPOX | - Closed in the default model.
MAR04770 | coproporphyrin III + 6 H+ <-> coproporphyrinogen III | cytosol | - | - | 11281297
MAR04769 | 6 H+ + uroporphyrin I <-> uroporphyrinogen III | cytosol | - | - | 11281297
MAR04771 | H2O + uroporphyrinogen I <-> hydroxymethylbilane | cytosol | - | - | -
MAR04755 | 3 O2 + protoporphyrinogen IX -> 3 H2O2 + protoporphyrin | mitochondria | 1.3.3.4 | PPOX | 14535846, 16621625, 9578577 Closed in the default model.
MAR04758 | Fe2+ [mitochondria] + protoporphyrin [mitochondria] -> 2 H+ [cytosol] + heme [mitochondria] | several | 4.99.1.1 | FECH | 11175906, 11215517, 11853551, 11947230, 1624416, 182145, 2310748, 3196293, 3702737, 406931, 6425295, 7309736, 8818224, 9712849, 9808757 Closed in the default model.
MAR04764 | biliverdin + H+ + NADH -> bilirubin + NAD+ | cytosol | 1.3.1.24 | BLVRB or BLVRA | -
MAR04772 | 4 H+ + uroporphyrinogen I -> 4 CO2 + coproporphyrinogen I | cytosol | 4.1.1.37 | UROD | 17360334
MAR04773 | coproporphyrin I + 6 H+ <-> coproporphyrinogen I | cytosol | - | - | 11281297
MAR08634 | biliverdin + H+ + NADPH -> bilirubin + NADP+ | cytosol | 1.5.1.30, 1.3.1.24 | BLVRB or BLVRA | - Closed in the default model.
MAR03991 | 4 Fe2+ + 4 H+ + O2 -> 4 Fe3+ + 2 H2O | extracellular | 1.16.3.1 | CP or HPS3 or FXN or FTH1 or FTMT | 16405854, 2154449, 9162052, 9722559
MAR06395 | ascorbate + 2 Fe3+ -> dehydroascorbic acid + 2 Fe2+ + 2 H+ | extracellular | 1.-.-.- | CYBRD1 | -

Genes: CP, HPS3, FXN, FTH1, FTMT, ALAS1, ALAS2, CPNE7, ALAD, HMBS, UROS, UROD, CPOX, PPOX, FECH, BLVRB, BLVRA, CYBRD1